# Arginine and proline metabolism - Streptococcus pyogenes MGAS6180 (serotype M28)
KEGG pathway spb00330
Organism: Streptococcus pyogenes MGAS6180 (serotype M28) (Prokaryotes > Bacteria > Bacilli > Streptococcus)
Genes are placed on KEGG's reference pathway by orthology. The organism may not use every step.
Class: Metabolism > Amino acid metabolism

Proline biosynthesis, glutamate => proline (module M00015, complete in this genome):
Step 1: L-Glutamate => L-Glutamyl 5-phosphate. ATP + L-Glutamate <=> ADP + L-Glutamyl 5-phosphate (R00239, EC 2.7.2.11). Catalysed by glutamate 5-kinase: M28_Spy1414.
Step 2: L-Glutamyl 5-phosphate => L-Glutamate 5-semialdehyde. L-Glutamate 5-semialdehyde + Orthophosphate + NADP+ <=> L-Glutamyl 5-phosphate + NADPH + H+ (R03313, EC 1.2.1.41). Catalysed by glutamate-5-semialdehyde dehydrogenase: proA (M28_Spy1413).
Step 3: L-Glutamate 5-semialdehyde <=> (S)-1-Pyrroline-5-carboxylate. L-Glutamate 5-semialdehyde <=> (S)-1-Pyrroline-5-carboxylate + H2O (R03314). Non-enzymatic.
Step 4: (S)-1-Pyrroline-5-carboxylate <=> L-Proline. L-Proline + NADP+ <=> (S)-1-Pyrroline-5-carboxylate + NADPH + H+ (R01251, EC 1.5.1.2). Catalysed by pyrroline-5-carboxylate reductase: proC (M28_Spy0094).

Further reactions:
(S)-1-Pyrroline-5-carboxylate <=> L-Proline. L-Proline + NAD+ <=> (S)-1-Pyrroline-5-carboxylate + NADH + H+ (R01248, EC 1.5.1.2). Catalysed by pyrroline-5-carboxylate reductase: proC.
4-Guanidinobutanamide => 4-Guanidinobutanoate. 4-Guanidinobutanamide + H2O <=> 4-Guanidinobutanoate + Ammonia (R03180, EC 3.5.1.4). Catalysed by amidase: amiC (M28_Spy0685).
L-1-Pyrroline-3-hydroxy-5-carboxylate => Hydroxyproline. Hydroxyproline + NAD+ <=> L-1-Pyrroline-3-hydroxy-5-carboxylate + NADH + H+ (R03291, EC 1.5.1.2). Catalysed by pyrroline-5-carboxylate reductase: proC.
L-1-Pyrroline-3-hydroxy-5-carboxylate => Hydroxyproline. Hydroxyproline + NADP+ <=> L-1-Pyrroline-3-hydroxy-5-carboxylate + NADPH + H+ (R03293, EC 1.5.1.2). Catalysed by pyrroline-5-carboxylate reductase: proC.

Modules complete in this genome:
Proline biosynthesis, glutamate => proline (M00015)
